One subsystem of Generated by homology with MetaCyc database (JunGeng/Microbiota-D3), a genome-scale metabolic model of an organism or community that the file does not name: 3 reactions and 2 genes.

- D-ribulose 5-phosphate ⇌ D-xylulose 5-phosphate in the system. ribulose-phosphate 3-epimerase;ribulose phosphate 3-epimerase;pentose-5-phosphate 3-epimerase (EC 5.1.3.1), encoded by WP_004845890.1.
- D-erythrose 4-phosphate + D-xylulose 5-phosphate ⇌ beta-D-fructofuranose 6-phosphate + D-glyceraldehyde 3-phosphate in the system. transketolase;D-fructose 6-phosphate:D-glyceraldehyde-3-phosphate glycolaldehydetransferase (EC 2.2.1.1), encoded by WP_009242941.1.
- Sedoheptulose7-phosphate + D-glyceraldehyde 3-phosphate ⇌ ribose-5-phosphate + D-xylulose 5-phosphate in the system. transketolase;sedoheptulose-7-phosphate:D-glyceraldehyde-3-phosphate glycoaldehyde transferase (EC 2.2.1.1), encoded by WP_009242941.1.

Genes: WP_009242941.1, WP_004845890.1

Subsystem: pentose phosphate pathway (partial)